1807500.0 (lanl/friendlyNets): Fatty acid biosynthesis
Organism: Branchiibius sp. NY16-3462-2
26 reactions and 22 genes.
The model file names no subsystems; reactions are grouped by the subsystem or pathway that their identifiers have in BiGG, VMH, KEGG or MetaCyc, so a group may be only a fragment of its pathway.

1. Dodecanoyl-[acyl-carrier protein]:malonyl-CoA C-acyltransferase(decarboxylating, oxoacyl- and enoyl-reducing) (rxn05324_c0), EC 1.3.1.9, 2.3.1.86
   (2E)-Dodecenoyl-[acp] + NADH + 2 H+ => Dodecanoyl-ACP + NAD  (cytosol)
   Genes: KYH44414.1

2. dodecanoyl-[acyl-carrier-protein]:malonyl-[acyl-carrier-protein] C-acyltransferase (decarboxylating) (rxn05345_c0), EC 2.3.1.179, 2.3.1.180, 2.3.1.41
   Dodecanoyl-ACP + Malonyl-acyl-carrierprotein- => 3-oxotetradecanoyl-acp + CO2 + ACP  (cytosol)
   Genes: KYH43699.1

3. (3R)-3-Hydroxytetradecanoyl-[acyl-carrier-protein]:NADP+ oxidoreductase (rxn05342_c0), EC 1.1.1.100, 2.3.1.85, 2.3.1.86
   HMA + NADP <=> NADPH + 3-oxotetradecanoyl-acp  (cytosol)
   Genes: KYH44115.1 or KYH44413.1

4. Malonyl-CoA:[acyl-carrier-protein] S-malonyltransferase (rxn05465_c0), EC 2.3.1.39, 2.3.1.85, 2.3.1.86
   H+ + Malonyl-CoA + ACP <=> CoA + Malonyl-acyl-carrierprotein-  (cytosol)
   Genes: KYH43697.1 or KYH43698.1

5. butyryl-[acyl-carrier protein]:malonyl-[acyl-carrier-protein] C-acyltransferase (decarboxylating) (rxn05346_c0), EC 2.3.1.179, 2.3.1.180, 2.3.1.41
   Butyryl-ACP + Malonyl-acyl-carrierprotein- => 3-Oxohexanoyl-[acp] + CO2 + ACP  (cytosol)
   Genes: KYH43699.1

6. (3R)-3-Hydroxyhexanoyl-[acyl-carrier-protein]:NADP+ oxidoreductase (rxn05337_c0), EC 1.1.1.100, 2.3.1.85, 2.3.1.86
   D-3-Hydroxyhexanoyl-[acp] + NADP <=> NADPH + 3-Oxohexanoyl-[acp]  (cytosol)
   Genes: KYH44115.1 or KYH44413.1

7. acetyl-CoA:[acyl-carrier-protein] S-acetyltransferase (rxn05349_c0), EC 2.3.1.179, 2.3.1.180, 2.3.1.38
   Acetyl-CoA + ACP <=> CoA + Acetyl-ACP  (cytosol)
   Genes: KYH43698.1

8. Acyl-[acyl-carrier-protein]:malonyl-[acyl-carrier-protein] C-acyltransferase (decarboxylating) (rxn05347_c0), EC 2.3.1.179, 2.3.1.180, 2.3.1.41
   Acetyl-ACP + Malonyl-acyl-carrierprotein- => CO2 + Acetoacetyl-ACP + ACP  (cytosol)
   Genes: KYH43699.1

9. (3R)-3-Hydroxybutanoyl-[acyl-carrier protein]:NADP+ oxidoreductase (rxn05339_c0), EC 1.1.1.100, 2.3.1.85, 2.3.1.86
   (R)-3-Hydroxybutanoyl-[acyl-carrier protein] + NADP <=> NADPH + Acetoacetyl-ACP  (cytosol)
   Genes: KYH44115.1 or KYH44413.1

10. hexanoyl-[acyl-carrier protein]:malonyl-[acyl-carrier-protein] C-acyltransferase (decarboxylating) (rxn05350_c0), EC 2.3.1.179, 2.3.1.180, 2.3.1.41
   Hexanoyl-ACP + H+ + Malonyl-acyl-carrierprotein- => 3-oxooctanoyl-acp + CO2 + ACP  (cytosol)
   Genes: KYH43699.1

11. (3R)-3-Hydroxyoctanoyl-[acyl-carrier-protein]:NADP+ oxidoreductase (rxn05341_c0), EC 1.1.1.100, 2.3.1.85, 2.3.1.86
   (R)-3-Hydroxyoctanoyl-[acyl-carrier protein] + NADP <=> NADPH + H+ + 3-oxooctanoyl-acp  (cytosol)
   Genes: KYH44115.1 or KYH44413.1

12. FabH (rxn08766_c0), EC 2.3.1.180
   Acetyl-CoA + Malonyl-acyl-carrierprotein- => Acetoacetyl-ACP + CoA + CO2  (cytosol)
   Genes: KYH43846.1

13. Decanoyl-[acyl-carrier protein]:malonyl-[acyl-carrier-protein] C-acyltransferase (decarboxylating) (rxn05348_c0), EC 2.3.1.179, 2.3.1.180, 2.3.1.41
   Decanoyl-ACP + Malonyl-acyl-carrierprotein- => 3-oxododecanoyl-acp + CO2 + ACP  (cytosol)
   Genes: KYH43699.1

14. (3R)-3-Hydroxydodecanoyl-[acyl-carrier-protein]:NADP+ oxidoreductase (rxn05340_c0), EC 1.1.1.100, 2.3.1.85, 2.3.1.86
   D-3-Hydroxydodecanoyl-[acp] + NADP <=> NADPH + 3-oxododecanoyl-acp  (cytosol)
   Genes: KYH44115.1 or KYH44413.1

15. Tetradecanoyl-[acyl-carrier protein]:malonyl-[acyl-carrier-protein] C-acyltransferase (decarboxylating) (rxn05344_c0), EC 2.3.1.179, 2.3.1.180, 2.3.1.41
   Myristoyl-ACP + Malonyl-acyl-carrierprotein- => CO2 + 3-oxohexadecanoyl-acp + ACP  (cytosol)
   Genes: KYH43699.1

16. (3R)-3-Hydroxypalmitoyl-[acyl-carrier-protein]:NADP+ oxidoreductase (rxn05336_c0), EC 1.1.1.100, 2.3.1.85, 2.3.1.86
   R-3-hydroxypalmitoyl-acyl-carrierprotein- + NADP <=> 3-oxohexadecanoyl-acp + NADPH  (cytosol)
   Genes: KYH44115.1 or KYH44413.1

17. Octanoyl-[acyl-carrier protein]:malonyl-[acyl-carrier-protein] C-acyltransferase (decarboxylating) (rxn05343_c0), EC 2.3.1.179, 2.3.1.180, 2.3.1.41
   Octanoyl-ACP + Malonyl-acyl-carrierprotein- => CO2 + 3-oxodecanoyl-acp + ACP  (cytosol)
   Genes: KYH43699.1

18. (3R)-3-Hydroxydecanoyl-[acyl-carrier-protein]:NADP+ oxidoreductase (rxn05338_c0), EC 1.1.1.100, 2.3.1.85, 2.3.1.86
   (R)-3-Hydroxydecanoyl-[acyl-carrier protein] + NADP <=> 3-oxodecanoyl-acp + NADPH + H+  (cytosol)
   Genes: KYH44115.1 or KYH44413.1

19. Decanoyl-[acyl-carrier protein]:malonyl-CoA C-acyltransferase(decarboxylating, oxoacyl- and enoyl-reducing) (rxn05327_c0), EC 1.3.1.9, 2.3.1.86
   (2E)-Decenoyl-[acp] + NADH + 2 H+ => NAD + Decanoyl-ACP  (cytosol)
   Genes: KYH44414.1

20. Butyryl-[acyl-carrier protein]:malonyl-CoA C-acyltransferase(decarboxylating, oxoacyl- and enoyl-reducing) (rxn05322_c0), EC 1.3.1.9, 2.3.1.86
   But-2-enoyl-[acyl-carrier protein] + NADH + 2 H+ => NAD + Butyryl-ACP  (cytosol)
   Genes: KYH44414.1

21. Octanoyl-[acyl-carrier protein]:malonyl-CoA C-acyltransferase(decarboxylating, oxoacyl- and enoyl-reducing) (rxn05325_c0), EC 1.3.1.9, 2.3.1.86
   (2E)-Octenoyl-[acp] + NADH + H+ => Octanoyl-ACP + NAD  (cytosol)
   Genes: KYH44414.1

22. Palmitate:CoA ligase (AMP-forming) (rxn00947_c0), EC 6.2.1.3
   ATP + CoA + Palmitate => Palmitoyl-CoA + PPi + AMP + H+  (cytosol)
   Genes: KYH42978.1 or KYH45007.1 or KYH45527.1 or KYH45223.1 or KYH43562.1 or KYH45184.1 or KYH43181.1 or KYH45714.1 or KYH45639.1 or KYH44155.1 or KYH43821.1 or KYH44875.1 or KYH43384.1

23. Acetyl-CoA:carbon-dioxide ligase (ADP-forming) (rxn00533_c0), EC 6.4.1.2
   ATP + Acetyl-CoA + H2CO3 => ADP + Phosphate + H+ + Malonyl-CoA  (cytosol)
   Genes: KYH45641.1 or KYH43005.1 or KYH43005.1

24. Hexadecanoyl-[acyl-carrier protein]:malonyl-CoA C-acyltransferase(decarboxylating, oxoacyl- and enoyl-reducing) (rxn05328_c0), EC 1.3.1.9, 2.3.1.86
   (2E)-Hexadecenoyl-[acp] + NADH + H+ => NAD + hexadecanoyl-acp  (cytosol)
   Genes: KYH44414.1

25. Tetradecanoyl-[acyl-carrier protein]:malonyl-CoA C-acyltransferase(decarboxylating, oxoacyl- and enoyl-reducing) (rxn05323_c0), EC 1.3.1.9, 2.3.1.86
   (2E)-Tetradecenoyl-[acp] + NADH + 2 H+ => NAD + Myristoyl-ACP  (cytosol)
   Genes: KYH44414.1

26. Hexanoyl-[acyl-carrier protein]:malonyl-CoA C-acyltransferase(decarboxylating, oxoacyl- and enoyl-reducing) (rxn05326_c0), EC 1.3.1.9, 2.3.1.86
   (2E)-Hexenoyl-[acp] + NADH + H+ => NAD + Hexanoyl-ACP  (cytosol)
   Genes: KYH44414.1

Genes: KYH43699.1, KYH44414.1, KYH43846.1, KYH44115.1, KYH44413.1, KYH43697.1, KYH43698.1, KYH42978.1, KYH45007.1, KYH45527.1, KYH45223.1, KYH43562.1, KYH45184.1, KYH43181.1, KYH45714.1, KYH45639.1, KYH44155.1, KYH43821.1, KYH44875.1, KYH43384.1, KYH45641.1, KYH43005.1